# Metabolic pathways - Tannerella forsythia (part 2 of 5)
KEGG pathway tfo01100
Organism: Tannerella forsythia (Prokaryotes > Bacteria > Bacteroidota > Tannerella)
The steps and any description are KEGG's general ones. This genome's genes are matched to them by orthology.

[CMP-KDO biosynthesis, ribulose-5P => CMP-KDO (module M00063, complete in this genome)]
(1) D-Ribulose 5-phosphate <=> D-Arabinose 5-phosphate. D-Arabinose 5-phosphate <=> D-Ribulose 5-phosphate (R01530, EC 5.3.1.13). Catalysed by arabinose-5-phosphate isomerase: BFO_1035.
(2) D-Arabinose 5-phosphate <=> 3-Deoxy-D-manno-octulosonate 8-phosphate. 3-Deoxy-D-manno-octulosonate 8-phosphate + Orthophosphate <=> Phosphoenolpyruvate + D-Arabinose 5-phosphate + H2O (R03254, EC 2.5.1.55). Catalysed by 2-dehydro-3-deoxyphosphooctonate aldolase (KDO 8-P synthase): kdsA (BFO_0256).
(3) 3-Deoxy-D-manno-octulosonate 8-phosphate <=> 3-Deoxy-D-manno-octulosonate. 3-Deoxy-D-manno-octulosonate 8-phosphate + H2O <=> 3-Deoxy-D-manno-octulosonate + Orthophosphate (R03350, EC 3.1.3.45). Catalysed by 3-deoxy-D-manno-octulosonate 8-phosphate phosphatase (KDO 8-P phosphatase): BFO_3324.
(4) 3-Deoxy-D-manno-octulosonate <=> CMP-3-deoxy-D-manno-octulosonate. CTP + 3-Deoxy-D-manno-octulosonate <=> Diphosphate + CMP-3-deoxy-D-manno-octulosonate (R03351, EC 2.7.7.38). Catalysed by 3-deoxy-manno-octulosonate cytidylyltransferase (CMP-KDO synthetase): kdsB (BFO_2751).

[Histidine degradation, histidine => N-formiminoglutamate => glutamate (module M00045, complete in this genome)]
(1) L-Histidine <=> Urocanate. L-Histidine <=> Urocanate + Ammonia (R01168, EC 4.3.1.3). Catalysed by histidine ammonia-lyase: BFO_0733, hutH (BFO_0774).
(2) Urocanate <=> 4-Imidazolone-5-propanoate. 4-Imidazolone-5-propanoate <=> Urocanate + H2O (R02914, EC 4.2.1.49). Catalysed by urocanate hydratase: hutU (BFO_0766).
(3) 4-Imidazolone-5-propanoate <=> N-Formimino-L-glutamate. 4-Imidazolone-5-propanoate + H2O <=> N-Formimino-L-glutamate (R02288, EC 3.5.2.7). Catalysed by imidazolonepropionase: hutI (BFO_0771).
(4) N-Formimino-L-glutamate <=> N-Formyl-L-glutamate. Reaction R02286. No gene is listed for this step.
(5) N-Formyl-L-glutamate <=> L-Glutamate. Reaction R00525. No gene is listed for this step.
Alternative to steps 4-5: N-Formimino-L-glutamate <=> L-Glutamate. 5-Formiminotetrahydrofolate + L-Glutamate <=> Tetrahydrofolate + N-Formimino-L-glutamate (R02287, EC 2.1.2.5). Catalysed by glutamate formiminotransferase / 5-formyltetrahydrofolate cyclo-ligase: ftcD (BFO_0770).

[Isoleucine biosynthesis, pyruvate => 2-oxobutanoate (module M00535, complete in this genome)]
(1) Pyruvate <=> (R)-2-Methylmalate. Acetyl-CoA + Pyruvate + H2O <=> (R)-2-Methylmalate + CoA (R07399, EC 2.3.3.21). Catalysed by (R)-citramalate synthase: BFO_0823.
(2) (R)-2-Methylmalate <=> 2-Methylmaleate. (R)-2-Methylmalate <=> 2-Methylmaleate + H2O (R03896, EC 4.2.1.35). Catalysed by 3-isopropylmalate/(R)-2-methylmalate dehydratase large subunit: leuC (BFO_0820); 3-isopropylmalate/(R)-2-methylmalate dehydratase small subunit: leuD (BFO_0822).
(3) 2-Methylmaleate <=> D-erythro-3-Methylmalate. 2-Methylmaleate + H2O <=> D-erythro-3-Methylmalate (R03898, EC 4.2.1.35). Catalysed by 3-isopropylmalate/(R)-2-methylmalate dehydratase large subunit: leuC; 3-isopropylmalate/(R)-2-methylmalate dehydratase small subunit: leuD.
(4) D-erythro-3-Methylmalate <=> 2-Oxobutanoate. 2-Oxobutanoate + CO2 + NADH + H+ <=> D-erythro-3-Methylmalate + NAD+ (R00994, EC 1.1.1.85). Catalysed by 3-isopropylmalate dehydrogenase: leuB (BFO_0824).

[Glycine cleavage system (module M00621, complete in this genome)]
(1) Glycine + Lipoylprotein <=> [Protein]-S8-aminomethyldihydrolipoyllysine + CO2 (R03425, EC 1.4.4.2). Catalysed by glycine cleavage system P protein (glycine dehydrogenase): gcvP (BFO_2867).
(2) [Protein]-S8-aminomethyldihydrolipoyllysine + Tetrahydrofolate <=> Dihydrolipoylprotein + 5,10-Methylenetetrahydrofolate + Ammonia (R04125, EC 2.1.2.10). Catalysed by glycine cleavage system T protein (aminomethyltransferase): gcvT (BFO_2929).
(3) Dihydrolipoylprotein <=> Lipoylprotein. Dihydrolipoylprotein + NAD+ <=> Lipoylprotein + NADH + H+ (R03815, EC 1.8.1.4). Catalysed by dihydrolipoyl dehydrogenase: lpdA (BFO_3055).
(4) From the substrate of step 2: Glycine + Tetrahydrofolate <=> Ammonia + 5,10-Methylenetetrahydrofolate. Glycine + Tetrahydrofolate + NAD+ <=> 5,10-Methylenetetrahydrofolate + Ammonia + CO2 + NADH + H+ (R01221, EC 1.4.1.27). Catalysed by glycine cleavage system P protein (glycine dehydrogenase): gcvP; dihydrolipoyl dehydrogenase: lpdA; glycine cleavage system T protein (aminomethyltransferase): gcvT; glycine cleavage system H protein: gcvH (BFO_1113).

[Leucine biosynthesis, 2-oxoisovalerate => 2-oxoisocaproate (module M00432, complete in this genome)]
(1) 3-Methyl-2-oxobutanoic acid + Acetyl-CoA <=> alpha-Isopropylmalate. alpha-Isopropylmalate + CoA <=> Acetyl-CoA + 3-Methyl-2-oxobutanoic acid + H2O (R01213, EC 2.3.3.13). Catalysed by 2-isopropylmalate synthase: leuA (BFO_0819).
(2) alpha-Isopropylmalate => (2R,3S)-3-Isopropylmalate. alpha-Isopropylmalate <=> 2-Isopropylmaleate + H2O (R03968, EC 4.2.1.33). Catalysed by 3-isopropylmalate/(R)-2-methylmalate dehydratase large subunit: leuC; 3-isopropylmalate/(R)-2-methylmalate dehydratase small subunit: leuD. Then: (2R,3S)-3-Isopropylmalate <=> 2-Isopropylmaleate + H2O (R04001, EC 4.2.1.33). Catalysed by 3-isopropylmalate/(R)-2-methylmalate dehydratase large subunit: leuC; 3-isopropylmalate/(R)-2-methylmalate dehydratase small subunit: leuD.
(3) (2R,3S)-3-Isopropylmalate <=> 4-Methyl-2-oxopentanoate. (2R,3S)-3-Isopropylmalate + NAD+ <=> (2S)-2-Isopropyl-3-oxosuccinate + NADH + H+ (R04426, EC 1.1.1.85). Catalysed by 3-isopropylmalate dehydrogenase: leuB. Then: 4-Methyl-2-oxopentanoate + CO2 <=> (2S)-2-Isopropyl-3-oxosuccinate (R01652). Non-enzymatic.

[Pyruvate oxidation, pyruvate => acetyl-CoA (module M00307, complete in this genome)]
(1) Pyruvate + Thiamin diphosphate => 2-(alpha-Hydroxyethyl)thiamine diphosphate. Reaction R00014. No gene is listed for this step.
(2) 2-(alpha-Hydroxyethyl)thiamine diphosphate + Enzyme N6-(lipoyl)lysine => [Dihydrolipoyllysine-residue acetyltransferase] S-acetyldihydrolipoyllysine + Thiamin diphosphate. Reaction R03270. No gene is listed for this step.
(3) [Dihydrolipoyllysine-residue acetyltransferase] S-acetyldihydrolipoyllysine => Acetyl-CoA + Enzyme N6-(dihydrolipoyl)lysine. Reaction R02569. No gene is listed for this step.
Alternative to steps 1-3: Pyruvate <=> Acetyl-CoA. Pyruvate + CoA + NAD+ <=> Acetyl-CoA + CO2 + NADH + H+ (R00209, EC 1.2.1.104). Catalysed by dihydrolipoyl dehydrogenase: lpdA. Alternatively: 2 Reduced ferredoxin + Acetyl-CoA + CO2 + 2 H+ <=> 2 Oxidized ferredoxin + Pyruvate + CoA (R01196, EC 1.2.7.1, 1.2.7.11). Catalysed by 2-oxoglutarate/2-oxoacid ferredoxin oxidoreductase subunit alpha: BFO_1760, BFO_2835; 2-oxoglutarate/2-oxoacid ferredoxin oxidoreductase subunit beta: BFO_1761, BFO_2833; pyruvate-ferredoxin/flavodoxin oxidoreductase: nifJ (BFO_3126). Alternatively: Pyruvate + CoA + Oxidized flavodoxin <=> Acetyl-CoA + CO2 + Reduced flavodoxin (R10866, EC 1.2.8.1). Catalysed by pyruvate-ferredoxin/flavodoxin oxidoreductase: nifJ.
(4) Enzyme N6-(dihydrolipoyl)lysine <=> Enzyme N6-(lipoyl)lysine. Enzyme N6-(dihydrolipoyl)lysine + NAD+ <=> Enzyme N6-(lipoyl)lysine + NADH + H+ (R07618, EC 1.8.1.4). Catalysed by dihydrolipoyl dehydrogenase: lpdA.

[dTDP-L-Rha biosynthesis, Glc-1P => dTDP-L-Rha (module M00793, complete in this genome)]
(1) D-Glucose 1-phosphate <=> dTDP-glucose. dTTP + D-Glucose 1-phosphate <=> Diphosphate + dTDP-glucose (R02328, EC 2.7.7.24). Catalysed by glucose-1-phosphate thymidylyltransferase: rfbA (BFO_0309).
(2) dTDP-glucose <=> dTDP-4-oxo-6-deoxy-D-glucose. dTDP-glucose <=> dTDP-4-oxo-6-deoxy-D-glucose + H2O (R06513, EC 4.2.1.46). Catalysed by dTDP-glucose 4,6-dehydratase: rffG (BFO_2128).
(3) dTDP-4-oxo-6-deoxy-D-glucose <=> dTDP-4-dehydro-beta-L-rhamnose (R06514, EC 5.1.3.13). Catalysed by dTDP-4-dehydrorhamnose 3,5-epimerase: rfbC (BFO_2127).
(4) dTDP-4-dehydro-beta-L-rhamnose <=> dTDP-L-rhamnose. dTDP-L-rhamnose + NADP+ <=> dTDP-4-dehydro-beta-L-rhamnose + NADPH + H+ (R02777, EC 1.1.1.133). Catalysed by dTDP-4-dehydrorhamnose reductase: rfbD (BFO_0668).

[Lipoic acid biosynthesis, plants and bacteria, octanoyl-ACP => dihydrolipoyl-E2/H (module M00881, complete in this genome)]
(1) Octanoyl-[acp] <=> [Lipoyl-carrier protein E2]-N6-octanoyl-L-lysine. Octanoyl-[acp] + Lipoyl-carrier protein E2 <=> [Lipoyl-carrier protein E2]-N6-octanoyl-L-lysine + Acyl-carrier protein (R12427, EC 2.3.1.181). Catalysed by lipoyl(octanoyl) transferase: lipB (BFO_2725).
(2) [Lipoyl-carrier protein E2]-N6-octanoyl-L-lysine <=> Enzyme N6-(dihydrolipoyl)lysine. [Lipoyl-carrier protein E2]-N6-octanoyl-L-lysine + [Fe-S] cluster scaffold protein carrying a [4Fe-4S]2+ cluster + 2 S-Adenosyl-L-methionine + 2 Reduced [2Fe-2S] ferredoxin + 8 H+ <=> Enzyme N6-(dihydrolipoyl)lysine + [Fe-S] cluster scaffold protein + 2 Hydrogen sulfide + 4 Fe2+ + 2 L-Methionine + 2 5'-Deoxyadenosine + 2 Oxidized [2Fe-2S] ferredoxin (R12423, EC 2.8.1.8). Catalysed by lipoyl synthase: lipA (BFO_1660).
(3) From the substrate of step 1: Octanoyl-[acp] <=> [Glycine cleavage system H]-N6-octanoyl-L-lysine. Octanoyl-[acp] + Glycine cleavage system H <=> [Glycine cleavage system H]-N6-octanoyl-L-lysine + Acyl-carrier protein (R12428, EC 2.3.1.181). Catalysed by lipoyl(octanoyl) transferase: lipB.
(4) [Glycine cleavage system H]-N6-octanoyl-L-lysine <=> Dihydrolipoylprotein. [Glycine cleavage system H]-N6-octanoyl-L-lysine + [Fe-S] cluster scaffold protein carrying a [4Fe-4S]2+ cluster + 2 S-Adenosyl-L-methionine + 2 Reduced [2Fe-2S] ferredoxin + 8 H+ <=> Dihydrolipoylprotein + [Fe-S] cluster scaffold protein + 2 Hydrogen sulfide + 4 Fe2+ + 2 L-Methionine + 2 5'-Deoxyadenosine + 2 Oxidized [2Fe-2S] ferredoxin (R12424, EC 2.8.1.8). Catalysed by lipoyl synthase: lipA.

[Phosphatidylethanolamine (PE) biosynthesis, PA => PS => PE (module M00093, complete in this genome)]
(1) Phosphatidate <=> CDP-diacylglycerol. CTP + Phosphatidate <=> Diphosphate + CDP-diacylglycerol (R01799, EC 2.7.7.41). Catalysed by phosphatidate cytidylyltransferase: cdsA (BFO_2505).
(2) CDP-diacylglycerol <=> Phosphatidylserine. CDP-diacylglycerol + L-Serine <=> CMP + Phosphatidylserine (R01800, EC 2.7.8.8). Catalysed by CDP-diacylglycerol---serine O-phosphatidyltransferase: BFO_1902.
(3) Phosphatidylserine <=> Phosphatidylethanolamine. Phosphatidylserine <=> Phosphatidylethanolamine + CO2 (R02055, EC 4.1.1.65). Catalysed by phosphatidylserine decarboxylase: psd (BFO_1901).

[GDP-Man biosynthesis, Fru-6P => GDP-Man (module M01000, complete in this genome)]
(1) D-Fructose 6-phosphate <=> D-Mannose 6-phosphate. D-Mannose 6-phosphate <=> D-Fructose 6-phosphate (R00772, EC 5.3.1.8). Catalysed by mannose-6-phosphate isomerase: BFO_0815, BFO_0973.
(2) D-Mannose 6-phosphate <=> D-Mannose 1-phosphate (R01818, EC 5.4.2.8). Catalysed by phosphomannomutase: glmM (BFO_1882).
(3) D-Mannose 1-phosphate <=> GDP-mannose. GTP + D-Mannose 1-phosphate <=> Diphosphate + GDP-mannose (R00885, EC 2.7.7.13). Catalysed by mannose-1-phosphate guanylyltransferase: BFO_2944.

[Cysteine biosynthesis, serine => cysteine (module M00021, complete in this genome)]
(1) L-Serine <=> O-Acetyl-L-serine. L-Serine + Acetyl-CoA <=> O-Acetyl-L-serine + CoA (R00586, EC 2.3.1.30). Catalysed by serine O-acetyltransferase: BFO_0336.
(2) O-Acetyl-L-serine + Hydrogen sulfide <=> L-Cysteine. O-Acetyl-L-serine + Hydrogen sulfide <=> L-Cysteine + Acetate (R00897, EC 2.5.1.47). Catalysed by cysteine synthase: cysK (BFO_0337).

[Phosphate acetyltransferase-acetate kinase pathway, acetyl-CoA => acetate (module M00579, complete in this genome)]
(1) Acetyl-CoA <=> Acetyl phosphate. Acetyl-CoA + Orthophosphate <=> CoA + Acetyl phosphate (R00230, EC 2.3.1.8). Catalysed by phosphate acetyltransferase: pta (BFO_1346).
(2) Acetyl phosphate <=> Acetate. ATP + Acetate <=> ADP + Acetyl phosphate (R00315, EC 2.7.2.1). Catalysed by acetate kinase: ackA (BFO_1345).

[Proline degradation, proline => glutamate (module M00970, complete in this genome)]
(1) L-Proline <=> (S)-1-Pyrroline-5-carboxylate. L-Proline + Quinone <=> (S)-1-Pyrroline-5-carboxylate + Hydroquinone (R01253, EC 1.5.5.2). Catalysed by proline dehydrogenase: BFO_2738.
(2) (S)-1-Pyrroline-5-carboxylate <=> L-Glutamate 5-semialdehyde. L-Glutamate 5-semialdehyde <=> (S)-1-Pyrroline-5-carboxylate + H2O (R03314). Non-enzymatic.
(3) L-Glutamate 5-semialdehyde <=> L-Glutamate. L-Glutamate 5-semialdehyde + NADP+ + H2O <=> L-Glutamate + NADPH + H+ (R13148, EC 1.2.1.88). Catalysed by 1-pyrroline-5-carboxylate dehydrogenase: pruA (BFO_1363).

[GDP-L-Fuc biosynthesis, GDP-Man => GDP-L-Fuc (module M01016, complete in this genome)]
(1) GDP-mannose <=> GDP-4-dehydro-6-deoxy-D-mannose. GDP-mannose <=> GDP-4-dehydro-6-deoxy-D-mannose + H2O (R00888, EC 4.2.1.47). Catalysed by GDPmannose 4,6-dehydratase: gmd (BFO_3084).
(2) GDP-4-dehydro-6-deoxy-D-mannose <=> GDP-L-fucose. GDP-L-fucose + NADP+ <=> GDP-4-dehydro-6-deoxy-D-mannose + NADPH + H+ (R05692, EC 1.1.1.271). Catalysed by GDP-L-fucose synthase: fcl (BFO_3081).

[UDP-ManNAcA biosynthesis, UDP-GlcNAc => UDP-ManNAcA (module M01014, complete in this genome)]
(1) UDP-N-acetyl-alpha-D-glucosamine <=> UDP-N-acetyl-D-mannosamine (R00420, EC 5.1.3.14). Catalysed by UDP-N-acetylglucosamine 2-epimerase (non-hydrolysing): BFO_1050.
(2) UDP-N-acetyl-D-mannosamine <=> UDP-N-acetyl-D-mannosaminouronate. UDP-N-acetyl-D-mannosamine + 2 NAD+ + H2O <=> UDP-N-acetyl-D-mannosaminouronate + 2 NADH + 2 H+ (R03317, EC 1.1.1.336). Catalysed by UDP-N-acetyl-D-mannosaminuronic acid dehydrogenase: BFO_1051.

[De novo purine biosynthesis, PRPP + glutamine => IMP (module M00048, partly present)]
(1) 5-Phospho-alpha-D-ribose 1-diphosphate + L-Glutamine <=> 5-Phosphoribosylamine. 5-Phosphoribosylamine + Diphosphate + L-Glutamate <=> L-Glutamine + 5-Phospho-alpha-D-ribose 1-diphosphate + H2O (R01072, EC 2.4.2.14). Catalysed by amidophosphoribosyltransferase: BFO_2784.
(2) 5-Phosphoribosylamine <=> 5'-Phosphoribosylglycinamide. ATP + 5-Phosphoribosylamine + Glycine <=> ADP + Orthophosphate + 5'-Phosphoribosylglycinamide (R04144, EC 6.3.4.13). Catalysed by phosphoribosylamine---glycine ligase: purD (BFO_1185).
(3) 5'-Phosphoribosylglycinamide <=> 5'-Phosphoribosyl-N-formylglycinamide. 10-Formyltetrahydrofolate + 5'-Phosphoribosylglycinamide <=> Tetrahydrofolate + 5'-Phosphoribosyl-N-formylglycinamide (R04325, EC 2.1.2.2). Catalysed by phosphoribosylglycinamide formyltransferase 1: BFO_1089.
(4) 5'-Phosphoribosyl-N-formylglycinamide <=> 2-(Formamido)-N1-(5'-phosphoribosyl)acetamidine. ATP + 5'-Phosphoribosyl-N-formylglycinamide + L-Glutamine + H2O <=> ADP + Orthophosphate + 2-(Formamido)-N1-(5'-phosphoribosyl)acetamidine + L-Glutamate (R04463, EC 6.3.5.3). Catalysed by phosphoribosylformylglycinamidine synthase: BFO_2006.
(5) 2-(Formamido)-N1-(5'-phosphoribosyl)acetamidine <=> Aminoimidazole ribotide. ATP + 2-(Formamido)-N1-(5'-phosphoribosyl)acetamidine <=> ADP + Orthophosphate + Aminoimidazole ribotide (R04208, EC 6.3.3.1). Catalysed by phosphoribosylformylglycinamidine cyclo-ligase: BFO_1374.
(6) Aminoimidazole ribotide <=> 5-Carboxyamino-1-(5-phospho-D-ribosyl)imidazole. Reaction R07404. No gene is listed for this step.
(7) 5-Carboxyamino-1-(5-phospho-D-ribosyl)imidazole <=> 1-(5-Phospho-D-ribosyl)-5-amino-4-imidazolecarboxylate (R07405, EC 5.4.99.18). Catalysed by 5-(carboxyamino)imidazole ribonucleotide mutase: purE (BFO_1114).
(8) 1-(5-Phospho-D-ribosyl)-5-amino-4-imidazolecarboxylate <=> 1-(5'-Phosphoribosyl)-5-amino-4-(N-succinocarboxamide)-imidazole. ATP + 1-(5-Phospho-D-ribosyl)-5-amino-4-imidazolecarboxylate + L-Aspartate <=> ADP + Orthophosphate + 1-(5'-Phosphoribosyl)-5-amino-4-(N-succinocarboxamide)-imidazole (R04591, EC 6.3.2.6). Catalysed by phosphoribosylaminoimidazole-succinocarboxamide synthase: purC (BFO_2950).
(9) 1-(5'-Phosphoribosyl)-5-amino-4-(N-succinocarboxamide)-imidazole <=> 1-(5'-Phosphoribosyl)-5-amino-4-imidazolecarboxamide. 1-(5'-Phosphoribosyl)-5-amino-4-(N-succinocarboxamide)-imidazole <=> Fumarate + 1-(5'-Phosphoribosyl)-5-amino-4-imidazolecarboxamide (R04559, EC 4.3.2.2). Catalysed by adenylosuccinate lyase: purB (BFO_0120).
(10) 1-(5'-Phosphoribosyl)-5-amino-4-imidazolecarboxamide <=> 1-(5'-Phosphoribosyl)-5-formamido-4-imidazolecarboxamide. 10-Formyltetrahydrofolate + 1-(5'-Phosphoribosyl)-5-amino-4-imidazolecarboxamide <=> Tetrahydrofolate + 1-(5'-Phosphoribosyl)-5-formamido-4-imidazolecarboxamide (R04560, EC 2.1.2.3). Catalysed by phosphoribosylaminoimidazolecarboxamide formyltransferase / IMP cyclohydrolase: BFO_3350.
(11) 1-(5'-Phosphoribosyl)-5-formamido-4-imidazolecarboxamide <=> IMP. IMP + H2O <=> 1-(5'-Phosphoribosyl)-5-formamido-4-imidazolecarboxamide (R01127, EC 3.5.4.10). Catalysed by phosphoribosylaminoimidazolecarboxamide formyltransferase / IMP cyclohydrolase: BFO_3350.

[KDO2-lipid A biosynthesis, Raetz pathway, LpxL-LpxM type (module M00060, partly present)]
(1) UDP-N-acetyl-alpha-D-glucosamine <=> UDP-3-O-(3-hydroxytetradecanoyl)-N-acetylglucosamine. (3R)-3-Hydroxytetradecanoyl-[acyl-carrier protein] + UDP-N-acetyl-alpha-D-glucosamine <=> Acyl-carrier protein + UDP-3-O-(3-hydroxytetradecanoyl)-N-acetylglucosamine (R04567, EC 2.3.1.129). Catalysed by UDP-N-acetylglucosamine acyltransferase: lpxA (BFO_1368).
(2) UDP-3-O-(3-hydroxytetradecanoyl)-N-acetylglucosamine <=> UDP-3-O-(3-hydroxytetradecanoyl)-D-glucosamine. UDP-3-O-(3-hydroxytetradecanoyl)-N-acetylglucosamine + H2O <=> UDP-3-O-(3-hydroxytetradecanoyl)-D-glucosamine + Acetate (R04587, EC 3.5.1.108). Catalysed by UDP-3-O-[3-hydroxymyristoyl] N-acetylglucosamine deacetylase / 3-hydroxyacyl-[acyl-carrier-protein] dehydratase: fabZ.
(3) UDP-3-O-(3-hydroxytetradecanoyl)-D-glucosamine <=> UDP-2,3-bis(3-hydroxytetradecanoyl)glucosamine. UDP-3-O-(3-hydroxytetradecanoyl)-D-glucosamine + (3R)-3-Hydroxytetradecanoyl-[acyl-carrier protein] <=> UDP-2,3-bis(3-hydroxytetradecanoyl)glucosamine + Acyl-carrier protein (R04550, EC 2.3.1.191). Catalysed by UDP-3-O-[3-hydroxymyristoyl] glucosamine N-acyltransferase: lpxD (BFO_1370).
(4) UDP-2,3-bis(3-hydroxytetradecanoyl)glucosamine <=> Lipid X. UDP-2,3-bis(3-hydroxytetradecanoyl)glucosamine + H2O <=> UMP + Lipid X (R04549, EC 3.6.1.54). Catalysed by UDP-2,3-diacylglucosamine hydrolase: BFO_1428.
(5) UDP-2,3-bis(3-hydroxytetradecanoyl)glucosamine + Lipid X <=> Lipid A disaccharide. UDP-2,3-bis(3-hydroxytetradecanoyl)glucosamine + Lipid X <=> UDP + Lipid A disaccharide (R04606, EC 2.4.1.182). Catalysed by lipid-A-disaccharide synthase: lpxB (BFO_1829).
(6) Lipid A disaccharide <=> 2,3,2'3'-Tetrakis(3-hydroxytetradecanoyl)-D-glucosaminyl-1,6-beta-D-glucosamine 1,4'-bisphosphate. ATP + Lipid A disaccharide <=> ADP + 2,3,2'3'-Tetrakis(3-hydroxytetradecanoyl)-D-glucosaminyl-1,6-beta-D-glucosamine 1,4'-bisphosphate (R04657, EC 2.7.1.130). Catalysed by tetraacyldisaccharide 4'-kinase: lpxK (BFO_2844).
(7) 2,3,2'3'-Tetrakis(3-hydroxytetradecanoyl)-D-glucosaminyl-1,6-beta-D-glucosamine 1,4'-bisphosphate <=> 3-Deoxy-D-manno-octulosonyl-lipid IV(A). 2,3,2'3'-Tetrakis(3-hydroxytetradecanoyl)-D-glucosaminyl-1,6-beta-D-glucosamine 1,4'-bisphosphate + CMP-3-deoxy-D-manno-octulosonate <=> 3-Deoxy-D-manno-octulosonyl-lipid IV(A) + CMP (R04658, EC 2.4.99.12). Catalysed by 3-deoxy-D-manno-octulosonic-acid transferase: waaA (BFO_1931).
(8) 3-Deoxy-D-manno-octulosonyl-lipid IV(A) <=> KDO2-lipid IVA. 3-Deoxy-D-manno-octulosonyl-lipid IV(A) + CMP-3-deoxy-D-manno-octulosonate <=> KDO2-lipid IVA + CMP (R05074, EC 2.4.99.13). Catalysed by 3-deoxy-D-manno-octulosonic-acid transferase: waaA.
(9) KDO2-lipid IVA <=> Lauroyl-KDO2-lipid IV(A). Dodecanoyl-[acyl-carrier protein] + KDO2-lipid IVA <=> Lauroyl-KDO2-lipid IV(A) + Acyl-carrier protein (R05146, EC 2.3.1.241). Catalysed by Kdo2-lipid IVA lauroyltransferase/acyltransferase: BFO_0644.
(10) Lauroyl-KDO2-lipid IV(A) <=> KDO2-lipid A. Reaction R05075. No gene is listed for this step.

[C5 isoprenoid biosynthesis, non-mevalonate pathway (module M00096, partly present)]
(1) D-Glyceraldehyde 3-phosphate + Pyruvate <=> 1-Deoxy-D-xylulose 5-phosphate. Pyruvate + D-Glyceraldehyde 3-phosphate <=> 1-Deoxy-D-xylulose 5-phosphate + CO2 (R05636, EC 2.2.1.7). Catalysed by 1-deoxy-D-xylulose-5-phosphate synthase: dxs (BFO_0517).
(2) 1-Deoxy-D-xylulose 5-phosphate <=> 2-C-Methyl-D-erythritol 4-phosphate. 2-C-Methyl-D-erythritol 4-phosphate + NADP+ <=> 1-Deoxy-D-xylulose 5-phosphate + NADPH + H+ (R05688, EC 1.1.1.267). Catalysed by 1-deoxy-D-xylulose-5-phosphate reductoisomerase: dxr (BFO_2029).
(3) 2-C-Methyl-D-erythritol 4-phosphate <=> 4-(Cytidine 5'-diphospho)-2-C-methyl-D-erythritol. 2-C-Methyl-D-erythritol 4-phosphate + CTP <=> 4-(Cytidine 5'-diphospho)-2-C-methyl-D-erythritol + Diphosphate (R05633, EC 2.7.7.60). Catalysed by 2-C-methyl-D-erythritol 4-phosphate cytidylyltransferase: ispD (BFO_2313).
(4) 4-(Cytidine 5'-diphospho)-2-C-methyl-D-erythritol <=> 2-Phospho-4-(cytidine 5'-diphospho)-2-C-methyl-D-erythritol. 4-(Cytidine 5'-diphospho)-2-C-methyl-D-erythritol + ATP <=> 2-Phospho-4-(cytidine 5'-diphospho)-2-C-methyl-D-erythritol + ADP (R05634, EC 2.7.1.148). Catalysed by 4-diphosphocytidyl-2-C-methyl-D-erythritol kinase: ispE (BFO_2828).
(5) 2-Phospho-4-(cytidine 5'-diphospho)-2-C-methyl-D-erythritol <=> 2-C-Methyl-D-erythritol 2,4-cyclodiphosphate. 2-Phospho-4-(cytidine 5'-diphospho)-2-C-methyl-D-erythritol <=> 2-C-Methyl-D-erythritol 2,4-cyclodiphosphate + CMP (R05637, EC 4.6.1.12). Catalysed by 2-C-methyl-D-erythritol 2,4-cyclodiphosphate synthase: ispF (BFO_1848).
(6) 2-C-Methyl-D-erythritol 2,4-cyclodiphosphate <=> 1-Hydroxy-2-methyl-2-butenyl 4-diphosphate. 2-C-Methyl-D-erythritol 2,4-cyclodiphosphate + 2 Reduced ferredoxin <=> 1-Hydroxy-2-methyl-2-butenyl 4-diphosphate + H2O + 2 Oxidized ferredoxin (R08689, EC 1.17.7.1). Catalysed by (E)-4-hydroxy-3-methylbut-2-enyl-diphosphate synthase: ispG (BFO_1115). Alternatively: 1-Hydroxy-2-methyl-2-butenyl 4-diphosphate + H2O + Oxidized flavodoxin <=> 2-C-Methyl-D-erythritol 2,4-cyclodiphosphate + Reduced flavodoxin (R10859, EC 1.17.7.3). Catalysed by (E)-4-hydroxy-3-methylbut-2-enyl-diphosphate synthase: ispG.
(7) 1-Hydroxy-2-methyl-2-butenyl 4-diphosphate <=> Isopentenyl diphosphate. 1-Hydroxy-2-methyl-2-butenyl 4-diphosphate + 2 Reduced ferredoxin + 2 H+ <=> Isopentenyl diphosphate + 2 Oxidized ferredoxin + H2O (R05884, EC 1.17.7.4). Catalysed by 4-hydroxy-3-methylbut-2-en-1-yl diphosphate reductase: ispH (BFO_0949).
(8) Isopentenyl diphosphate <=> Dimethylallyl diphosphate. Reaction R01123. No gene is listed for this step.

[Reductive citrate cycle (Arnon-Buchanan cycle) (module M00173, partly present)]
(1) Acetyl-CoA <=> Pyruvate. Reaction R01196 (BFO_1760, BFO_2835, BFO_1761, BFO_2833, nifJ), as in the alternative to steps 1-3 of module M00307. Alternatively: Reaction R10866 (nifJ), as in the alternative to steps 1-3 of module M00307.
(2) Pyruvate <=> Phosphoenolpyruvate. ATP + Pyruvate + Orthophosphate <=> AMP + Phosphoenolpyruvate + Diphosphate (R00206, EC 2.7.9.1). Catalysed by pyruvate, orthophosphate dikinase: ppdK (BFO_2975).
(3) Phosphoenolpyruvate <=> Oxaloacetate. Reaction R00345. No gene is listed for this step.
Alternative to steps 2-3: Pyruvate <=> Oxaloacetate. ATP + Pyruvate + HCO3- <=> ADP + Orthophosphate + Oxaloacetate (R00344, EC 6.4.1.1). Catalysed by pyruvate carboxylase subunit B: BFO_2712.
(4) Oxaloacetate <=> (S)-Malate. (S)-Malate + NAD+ <=> Oxaloacetate + NADH + H+ (R00342, EC 1.1.1.37). Catalysed by malate dehydrogenase: BFO_0515.
(5) (S)-Malate <=> Fumarate. (S)-Malate <=> Fumarate + H2O (R01082, EC 4.2.1.2). Catalysed by fumarate hydratase, class I: fumB (BFO_1218).
(6) Fumarate <=> Succinate. Quinone + Succinate <=> Hydroquinone + Fumarate (R02164, EC 1.3.5.1). Catalysed by succinate dehydrogenase flavoprotein subunit: sdhA (BFO_1637); succinate dehydrogenase iron-sulfur subunit: BFO_1638; succinate dehydrogenase cytochrome b subunit: sdhC (BFO_1636).
(7) Succinate <=> Succinyl-CoA. Reaction R00405. No gene is listed for this step.
(8) Succinyl-CoA <=> 2-Oxoglutarate. 2 Reduced ferredoxin + Succinyl-CoA + CO2 + 2 H+ <=> 2 Oxidized ferredoxin + 2-Oxoglutarate + CoA (R01197, EC 1.2.7.11, 1.2.7.3). Catalysed by 2-oxoglutarate/2-oxoacid ferredoxin oxidoreductase subunit alpha: BFO_1760, BFO_2835; 2-oxoglutarate/2-oxoacid ferredoxin oxidoreductase subunit beta: BFO_1761, BFO_2833; 2-oxoglutarate ferredoxin oxidoreductase subunit delta: BFO_2836; 2-oxoglutarate ferredoxin oxidoreductase subunit gamma: BFO_2832.
(9) 2-Oxoglutarate <=> Isocitrate. Reaction R00267. No gene is listed for this step.
(10) Isocitrate <=> cis-Aconitate. Reaction R01900. No gene is listed for this step.
(11) cis-Aconitate <=> Citrate. Reaction R01325. No gene is listed for this step.
(12) Citrate <=> (3S)-Citryl-CoA. Reaction R01322. No gene is listed for this step.
(13) (3S)-Citryl-CoA <=> Oxaloacetate + Acetyl-CoA. Reaction R00354. No gene is listed for this step.

[Pimeloyl-ACP biosynthesis, BioC-BioH pathway, malonyl-ACP => pimeloyl-ACP (module M00572, partly present)]
(1) Malonyl-[acyl-carrier protein] <=> Malonyl-[acp] methyl ester. Reaction R09543. No gene is listed for this step.
(2) Malonyl-[acp] methyl ester <=> 3-Ketoglutaryl-[acp] methyl ester. Malonyl-[acp] methyl ester + Malonyl-[acyl-carrier protein] <=> 3-Ketoglutaryl-[acp] methyl ester + CO2 + Acyl-carrier protein (R10115, EC 2.3.1.179, 2.3.1.41). Catalysed by 3-oxoacyl-[acyl-carrier-protein] synthase I: BFO_0008, BFO_1314; 3-oxoacyl-[acyl-carrier-protein] synthase II: fabF, BFO_1132.
(3) 3-Ketoglutaryl-[acp] methyl ester <=> 3-Hydroxyglutaryl-[acp] methyl ester. 3-Ketoglutaryl-[acp] methyl ester + NADPH + H+ <=> 3-Hydroxyglutaryl-[acp] methyl ester + NADP+ (R10116, EC 1.1.1.100). Catalysed by 3-oxoacyl-[acyl-carrier protein] reductase: fabG_1, fabG_2, BFO_3030.
(4) 3-Hydroxyglutaryl-[acp] methyl ester <=> Enoylglutaryl-[acp] methyl ester. 3-Hydroxyglutaryl-[acp] methyl ester <=> Enoylglutaryl-[acp] methyl ester + H2O (R10117, EC 4.2.1.59). Catalysed by 3-hydroxyacyl-[acyl-carrier-protein] dehydratase: BFO_2574.
(5) Enoylglutaryl-[acp] methyl ester <=> Glutaryl-[acp] methyl ester. Enoylglutaryl-[acp] methyl ester + NADPH + H+ <=> Glutaryl-[acp] methyl ester + NADP+ (R10118, EC 1.3.1.10). Catalysed by enoyl-[acyl-carrier protein] reductase I: BFO_1782.
(6) Glutaryl-[acp] methyl ester <=> 3-Ketopimeloyl-[acp] methyl ester. Glutaryl-[acp] methyl ester + Malonyl-[acyl-carrier protein] <=> 3-Ketopimeloyl-[acp] methyl ester + CO2 + Acyl-carrier protein (R10119, EC 2.3.1.179, 2.3.1.41). Catalysed by 3-oxoacyl-[acyl-carrier-protein] synthase I: BFO_0008, BFO_1314; 3-oxoacyl-[acyl-carrier-protein] synthase II: fabF, BFO_1132.
(7) 3-Ketopimeloyl-[acp] methyl ester <=> 3-Hydroxypimeloyl-[acp] methyl ester. 3-Ketopimeloyl-[acp] methyl ester + NADPH + H+ <=> 3-Hydroxypimeloyl-[acp] methyl ester + NADP+ (R10120, EC 1.1.1.100). Catalysed by 3-oxoacyl-[acyl-carrier protein] reductase: fabG_1, fabG_2, BFO_3030.
(8) 3-Hydroxypimeloyl-[acp] methyl ester <=> Enoylpimeloyl-[acp] methyl ester. 3-Hydroxypimeloyl-[acp] methyl ester <=> Enoylpimeloyl-[acp] methyl ester + H2O (R10121, EC 4.2.1.59). Catalysed by 3-hydroxyacyl-[acyl-carrier-protein] dehydratase: BFO_2574.
(9) Enoylpimeloyl-[acp] methyl ester <=> Pimeloyl-[acyl-carrier protein] methyl ester. Enoylpimeloyl-[acp] methyl ester + NADPH + H+ <=> Pimeloyl-[acyl-carrier protein] methyl ester + NADP+ (R10122, EC 1.3.1.10). Catalysed by enoyl-[acyl-carrier protein] reductase I: BFO_1782.
(10) Pimeloyl-[acyl-carrier protein] methyl ester <=> Pimeloyl-[acyl-carrier protein]. Reaction R09725. No gene is listed for this step.

[De novo pyrimidine biosynthesis, glutamine (+ PRPP) => UMP (module M00051, partly present)]
(1) L-Glutamine <=> Carbamoyl phosphate. 2 ATP + L-Glutamine + HCO3- + H2O <=> 2 ADP + Orthophosphate + L-Glutamate + Carbamoyl phosphate (R00575, EC 6.3.5.5). Catalysed by carbamoyl-phosphate synthase large subunit: carB (BFO_2112).
(2) Carbamoyl phosphate <=> N-Carbamoyl-L-aspartate. Carbamoyl phosphate + L-Aspartate <=> Orthophosphate + N-Carbamoyl-L-aspartate (R01397, EC 2.1.3.2). Catalysed by aspartate carbamoyltransferase catalytic subunit: pyrB (BFO_0847); aspartate carbamoyltransferase regulatory subunit: pyrI (BFO_0846).
(3) N-Carbamoyl-L-aspartate <=> (S)-Dihydroorotate. (S)-Dihydroorotate + H2O <=> N-Carbamoyl-L-aspartate (R01993, EC 3.5.2.3). Catalysed by dihydroorotase: BFO_2642.
(4) (S)-Dihydroorotate <=> Orotate. (S)-Dihydroorotate + Fumarate <=> Orotate + Succinate (R01867, EC 1.3.98.1). Catalysed by dihydroorotate dehydrogenase (fumarate): BFO_0242. Alternatively: (S)-Dihydroorotate + NAD+ <=> Orotate + H+ + NADH (R01869, EC 1.3.1.14). Catalysed by dihydroorotate dehydrogenase electron transfer subunit: BFO_0019; dihydroorotate dehydrogenase (NAD+) catalytic subunit: BFO_0020.
(5) Orotate + 5-Phospho-alpha-D-ribose 1-diphosphate <=> Orotidine 5'-phosphate. Orotidine 5'-phosphate + Diphosphate <=> Orotate + 5-Phospho-alpha-D-ribose 1-diphosphate (R01870, EC 2.4.2.10). Catalysed by orotate phosphoribosyltransferase: pyrE (BFO_0471).
(6) Orotidine 5'-phosphate <=> UMP. Orotidine 5'-phosphate <=> UMP + CO2 (R00965, EC 4.1.1.23). Catalysed by orotidine-5'-phosphate decarboxylase: pyrF (BFO_1372).

[Methionine biosynthesis, aspartate => homoserine => methionine (module M00017, partly present)]
(1) L-Aspartate <=> 4-Phospho-L-aspartate. Reaction R00480 (BFO_0717, BFO_3153), as in step 1 of module M00526.
(2) 4-Phospho-L-aspartate <=> L-Aspartate 4-semialdehyde. Reaction R02291 (asd), as in step 2 of module M00526.
(3) L-Aspartate 4-semialdehyde <=> L-Homoserine. L-Homoserine + NAD+ <=> L-Aspartate 4-semialdehyde + NADH + H+ (R01773, EC 1.1.1.3). Catalysed by bifunctional aspartokinase / homoserine dehydrogenase 1: BFO_3153. Alternatively: L-Homoserine + NADP+ <=> L-Aspartate 4-semialdehyde + NADPH + H+ (R01775, EC 1.1.1.3). Catalysed by bifunctional aspartokinase / homoserine dehydrogenase 1: BFO_3153.
(4) L-Homoserine <=> O-Succinyl-L-homoserine. Succinyl-CoA + L-Homoserine <=> CoA + O-Succinyl-L-homoserine (R01777, EC 2.3.1.46). Catalysed by homoserine O-succinyltransferase/O-acetyltransferase: metA (BFO_0840).
(5) O-Succinyl-L-homoserine <=> L-Cystathionine. Reaction R03260. No gene is listed for this step.
(6) From the product of step 3: L-Homoserine <=> O-Phospho-L-homoserine. Reaction R01771. No gene is listed for this step.
(7) O-Phospho-L-homoserine <=> L-Cystathionine. Reaction R13363. No gene is listed for this step.
